Prokaryote_Universal (emmamglass/reconstructor): indole-3-acetate inactivation I
Organism: an organism or community that the file does not name
3 reactions.
The model file names no subsystems; reactions are grouped by the subsystem or pathway that their identifiers have in BiGG, VMH, KEGG or MetaCyc, so a group may be only a fragment of its pathway.

reaction | equation | compartment | EC | gene rule | PMID
rxn23840_c: RXN-3181 | H2O + Indoleacetate -> 2 H+ + 2-hydroxy-(1H-indol-3-yl)acetate | cytosol | - | - | -
rxn23842_c: RXN-3183 | 7-hydroxy-2-indolinone-3-acetic acid + Glucosylated-Glucose-Acceptors <-> 7-(o-beta-glucopyranosyl)-2-oxindole-3-acetic acid + Non-Glucosylated-Glucose-Acceptors | cytosol | - | - | -
rxn33830_c: RXN-3181 | H2O + Indoleacetate -> 2 H+ + 2-hydroxy-(1H-indol-3-yl)acetate | cytosol | - | - | -